Starch and sucrose metabolism in Mycobacterium abscessus M152
Subsystem of AGORA2 Mycobacterium abscessus M152, a genome-scale metabolic model of Mycobacterium abscessus M152, version 2.01. It holds 4 reactions and 5 genes.
Reactions are grouped by the subsystem they have in other AGORA2 strains.

reaction | equation | compartment | EC | gene rule | PMID
glycogen phosphorylase | Glycogen + phosphate → D-Glucose 1-phosphate | cytoplasm | - | Y1I_RS0103945 or Y1I_RS0109780 | -
Alpha-Glucosidase | H2O + Maltose → 2 D-glucose | cytoplasm | 3.2.1.20 | Y1I_RS0104950 | -
alpha,alpha-trehalose-phosphate synthase (UDP-forming) | D-Glucose 6-phosphate + UDPglucose → H+ + alpha,alpha-Trehalose 6-phosphate + UDP | cytoplasm | 2.4.1.15 | Y1I_RS0110955 | -
trehalose-phosphatase | H2O + alpha,alpha-Trehalose 6-phosphate → phosphate + Trehalose | cytoplasm | 3.1.3.12 | Y1I_RS0100430 | -

Genes: Y1I_RS0103945, Y1I_RS0109780, Y1I_RS0104950, Y1I_RS0100430, Y1I_RS0110955